Klebsiella_variicola_Metacyc (JunGeng/Microbiota-D3): TCA cycle IV (2-oxoglutarate decarboxylase)
Organism: Klebsiella variicola
8 reactions and 14 genes.

1. NADP+-dependent succinate-semialdehyde dehydrogenase;succinate semialdehyde dehydrogenase;succinate-semialdehyde dehydrogenase (NADP+), EC 1.2.1.79
   NADP+ + succinate semialdehyde + H2O → NADPH + 2 H+ + succinate  (system)
   Genes: WP_022065064.1 or WP_022065456.1 or WP_040972731.1

2. isocitrate lyase, EC 4.1.3.1
   D-threo-isocitrate ⇌ glyoxylate + succinate  (system)
   Genes: WP_032701149.1

3. malate synthase;malate synthase G;Malate synthase G GlcB;malate synthase A, EC 2.3.3.9
   acetyl-CoA + glyoxylate + H2O → CoA + (S)-malate + H+  (system)
   Genes: WP_040971035.1

4. fumarase;fumarate hydratase;fumarase C;fumarase A;fumarase B, EC 4.2.1.2
   (S)-malate ⇌ fumarate + H2O  (system)
   Genes: WP_012541399.1 or WP_012541897.1 or WP_012968340.1 or WP_040968471.1

5. malate dehydrogenase;malate dehydrogenase (NAD-linked);malate dehydrogenase (NAD), EC 1.1.1.37
   (S)-malate + NAD+ ⇌ NADH + oxaloacetate + H+  (system)
   Genes: WP_008806678.1

6. citrate synthase, EC 2.3.3.16, 2.3.3.1
   acetyl-CoA + oxaloacetate + H2O → citrate + CoA + H+  (system)
   Genes: WP_008805683.1 or WP_012542569.1

7. citrate hydro-lyase;citrate dehydratase;citrate hydro-lyase (cis-aconitate-forming);aconitase;aconitate hydratase;Cytoplasmic aconitate hydratase
   citrate ⇌ cis-aconitate + H2O  (system)
   Genes: WP_022065863.1 or WP_071891597.1

8. D-threo-isocitrate hydro-lyase (cis-aconitate-forming);aconitate hydratase;aconitase
   cis-aconitate + H2O ⇌ D-threo-isocitrate  (system)
   Genes: WP_022065863.1